One subsystem of Gut microbiome atlas model msp_0062, a genome-scale metabolic model of Odoribacter splanchnicus (metagenomic species pangenome msp_0062): 167 reactions.
The model file names no subsystems; reactions are grouped by the subsystem or pathway that their identifiers have in BiGG, VMH, KEGG or MetaCyc, so a group may be only a fragment of its pathway.

- 2 Cytochrome c2+ [cytosol] + 2 H+ [extracellular] + H2O2 [extracellular] -> 2 Cytochrome c3+ [cytosol] + 2 H2O [extracellular]. cytochrome-c peroxidase (EC 1.11.1.5), no gene assigned.
- 0.5 O2 [cytosol] + 4 H+ [cytosol] + 2 Cytochrome c2+ [cytosol] -> H2O [cytosol] + 2 Cytochrome c3+ [cytosol] + 2 H+ [extracellularC]. cytochrome-c oxidase (2 protons translocated) (EC 1.9.3.1), no gene assigned.
- Cl- [boundary] <-> Cl- [cytosol]. t_Cl, no gene assigned.
- Sulfate [boundary] <-> Sulfate [cytosol]. t_Sulfate, no gene assigned.
- Cu2+ [boundary] <-> Cu2+ [cytosol]. t_Cu2+, no gene assigned.
- Mg [boundary] <-> Mg [cytosol]. t_Mg, no gene assigned.
- Ca2+ [boundary] <-> Ca2+ [cytosol]. t_Ca2+, no gene assigned.
- NH3 [boundary] <-> NH3 [cytosol]. t_NH3, no gene assigned.
- H2O [boundary] <-> H2O [cytosol]. t_H2O, no gene assigned.
- Biomass [boundary] <-> Biomass [cytosol]. t_Biomass, no gene assigned.
- Butyrate [boundary] <-> Butyrate [cytosol]. t_Butyrate, no gene assigned.
- D-Lactate [boundary] <-> D-Lactate [cytosol]. t_D-Lactate, no gene assigned.
- Ethanol [boundary] <-> Ethanol [cytosol]. t_Ethanol, no gene assigned.
- Formate [boundary] <-> Formate [cytosol]. t_Formate, no gene assigned.
- H2 [boundary] <-> H2 [cytosol]. t_H2, no gene assigned.
- Nitrite [boundary] <-> Nitrite [cytosol]. t_Nitrite, no gene assigned.
- Phosphate [boundary] <-> Phosphate [cytosol]. t_Phosphate, no gene assigned.
- Propionate [boundary] <-> Propionate [cytosol]. t_Propionate, no gene assigned.
- O2 [boundary] <-> O2 [cytosol]. t_O2, no gene assigned.
- D-Glucose [boundary] <-> D-Glucose [cytosol]. t_D-Glucose, no gene assigned.
- CO2 [boundary] <-> CO2 [cytosol]. t_CO2, no gene assigned.
- Acetate [boundary] <-> Acetate [cytosol]. t_Acetate, no gene assigned.
- Succinate [boundary] <-> Succinate [cytosol]. t_Succinate, no gene assigned.
- (S,S)-2,3-Butanediol [boundary] <-> (S,S)-2,3-Butanediol [cytosol]. t_(S,S)-2,3-Butanediol, no gene assigned.
- H2S [boundary] <-> H2S [cytosol]. t_H2S, no gene assigned.
- Fe2+ [boundary] <-> Fe2+ [cytosol]. t_Fe2, no gene assigned.
- fe3 [boundary] <-> fe3 [cytosol]. t_fe3, no gene assigned.
- Acetaldehyde [boundary] <-> Acetaldehyde [cytosol]. t_Acetaldehyde, no gene assigned.
- Adenosine [boundary] <-> Adenosine [cytosol]. t_Adenosine, no gene assigned.
- AMP [boundary] <-> AMP [cytosol]. t_AMP, no gene assigned.
- Amylotriose [boundary] <-> Amylotriose [cytosol]. t_Amylotriose, no gene assigned.
- BIOT [boundary] <-> BIOT [cytosol]. t_BIOT, no gene assigned.
- Choline [boundary] <-> Choline [cytosol]. t_Choline, no gene assigned.
- Cytidine [boundary] <-> Cytidine [cytosol]. t_Cytidine, no gene assigned.
- Cytosine [boundary] <-> Cytosine [cytosol]. t_Cytosine, no gene assigned.
- D-Alanine [boundary] <-> D-Alanine [cytosol]. t_DAlanine, no gene assigned.
- Deoxyadenosine [boundary] <-> Deoxyadenosine [cytosol]. t_Deoxyadenosine, no gene assigned.
- Deoxycytidine [boundary] <-> Deoxycytidine [cytosol]. t_Deoxycytidine, no gene assigned.
- Deoxyguanosine [boundary] <-> Deoxyguanosine [cytosol]. t_Deoxyguanosine, no gene assigned.
- Deoxyinosine [boundary] <-> Deoxyinosine [cytosol]. t_Deoxyinosine, no gene assigned.
- Deoxyuridine [boundary] <-> Deoxyuridine [cytosol]. t_Deoxyuridine, no gene assigned.
- D-Ribose [boundary] <-> D-Ribose [cytosol]. t_DRibose, no gene assigned.
- D-Serine [boundary] <-> D-Serine [cytosol]. t_DSerine, no gene assigned.
- GLUM [boundary] <-> GLUM [cytosol]. t_GLUM, no gene assigned.
- Glycerol [boundary] <-> Glycerol [cytosol]. t_Glycerol, no gene assigned.
- GSH [boundary] <-> GSH [cytosol]. t_GSH, no gene assigned.
- Guanine [boundary] <-> Guanine [cytosol]. t_Guanine, no gene assigned.
- H2S2O3 [boundary] <-> H2S2O3 [cytosol]. t_H2S2O3, no gene assigned.
- Heme [boundary] <-> Heme [cytosol]. t_Heme, no gene assigned.
- Homocysteine [boundary] <-> Homocysteine [cytosol]. t_Homocysteine, no gene assigned.
- HYXN [boundary] <-> HYXN [cytosol]. t_HYXN, no gene assigned.
- Inosine [boundary] <-> Inosine [cytosol]. t_Inosine, no gene assigned.
- LACT [boundary] <-> LACT [cytosol]. t_LACT, no gene assigned.
- L-Alanine [boundary] <-> L-Alanine [cytosol]. t_LAlanine, no gene assigned.
- L-Arabinose [boundary] <-> L-Arabinose [cytosol]. t_LArabinose, no gene assigned.
- L-Arginine [boundary] <-> L-Arginine [cytosol]. t_LArginine, no gene assigned.
- L-Asparagine [boundary] <-> L-Asparagine [cytosol]. t_LAsparagine, no gene assigned.
- L-Aspartate [boundary] <-> L-Aspartate [cytosol]. t_LAspartate, no gene assigned.
- L-Cysteine [boundary] <-> L-Cysteine [cytosol]. t_LCysteine, no gene assigned.
- L-Glutamate [boundary] <-> L-Glutamate [cytosol]. t_LGlutamate, no gene assigned.
- L-Glutamine [boundary] <-> L-Glutamine [cytosol]. t_LGlutamine, no gene assigned.
- L-Histidine [boundary] <-> L-Histidine [cytosol]. t_LHistidine, no gene assigned.
- L-Inositol [boundary] <-> L-Inositol [cytosol]. t_LInositol, no gene assigned.
- L-Isoleucine [boundary] <-> L-Isoleucine [cytosol]. t_LIsoleucine, no gene assigned.
- L-Leucine [boundary] <-> L-Leucine [cytosol]. t_LLeucine, no gene assigned.
- L-Lysine [boundary] <-> L-Lysine [cytosol]. t_LLysine, no gene assigned.
- L-Methionine [boundary] <-> L-Methionine [cytosol]. t_LMethionine, no gene assigned.
- L-Phenylalanine [boundary] <-> L-Phenylalanine [cytosol]. t_LPhenylalanine, no gene assigned.
- L-Threonine [boundary] <-> L-Threonine [cytosol]. t_LThreonine, no gene assigned.
- L-Tryptophan [boundary] <-> L-Tryptophan [cytosol]. t_LTryptophan, no gene assigned.
- L-Tyrosine [boundary] <-> L-Tyrosine [cytosol]. t_LTyrosine, no gene assigned.
- L-Valine [boundary] <-> L-Valine [cytosol]. t_LValine, no gene assigned.
- Maltose [boundary] <-> Maltose [cytosol]. t_Maltose, no gene assigned.
- Niacin [boundary] <-> Niacin [cytosol]. t_Niacin, no gene assigned.
- Ornithine [boundary] <-> Ornithine [cytosol]. t_Ornithine, no gene assigned.
- PPi [boundary] <-> PPi [cytosol]. t_PPi, no gene assigned.
- Pyridoxol [boundary] <-> Pyridoxol [cytosol]. t_Pyridoxol, no gene assigned.
- XAN [boundary] <-> XAN [cytosol]. t_XAN, no gene assigned.
- 1,3-Propanediol [boundary] <-> 1,3-Propanediol [cytosol]. t_1,3Propanediol, no gene assigned.
- 5'-Deoxyadenosine [boundary] <-> 5'-Deoxyadenosine [cytosol]. t_5Deoxyadenosine, no gene assigned.
- Acetoacetate [boundary] <-> Acetoacetate [cytosol]. t_Acetoacetate, no gene assigned.
- Calomide [boundary] <-> Calomide [cytosol]. t_Calomide, no gene assigned.
- Carnosine [boundary] <-> Carnosine [cytosol]. t_Carnosine, no gene assigned.
- Cbl [boundary] <-> Cbl [cytosol]. t_Cbl, no gene assigned.
- Citrate [boundary] <-> Citrate [cytosol]. t_Citrate, no gene assigned.
- Cys-Gly [boundary] <-> Cys-Gly [cytosol]. t_CysGly, no gene assigned.
- Dulcose [boundary] <-> Dulcose [cytosol]. t_Dulcose, no gene assigned.
- Glycine [boundary] <-> Glycine [cytosol]. t_Glycine, no gene assigned.
- Glycolaldehyde [boundary] <-> Glycolaldehyde [cytosol]. t_Glycolaldehyde, no gene assigned.
- L-Proline [boundary] <-> L-Proline [cytosol]. t_LProline, no gene assigned.
- Maltohexaose [boundary] <-> Maltohexaose [cytosol]. t_Maltohexaose, no gene assigned.
- Methanol [boundary] <-> Methanol [cytosol]. t_Methanol, no gene assigned.
- N-Acetyl-D-glucosamine [boundary] <-> N-Acetyl-D-glucosamine [cytosol]. t_NAcetylDglucosamine, no gene assigned.
- PM [boundary] <-> PM [cytosol]. t_PM, no gene assigned.
- Putrescine [boundary] <-> Putrescine [cytosol]. t_Putrescine, no gene assigned.
- Pyridoxal [boundary] <-> Pyridoxal [cytosol]. t_Pyridoxal, no gene assigned.
- Riboflavin [boundary] <-> Riboflavin [cytosol]. t_Riboflavin, no gene assigned.
- Salicin [boundary] <-> Salicin [cytosol]. t_Salicin, no gene assigned.
- Sorbitol [boundary] <-> Sorbitol [cytosol]. t_Sorbitol, no gene assigned.
- Spermidine [boundary] <-> Spermidine [cytosol]. t_Spermidine, no gene assigned.
- Sucrose [boundary] <-> Sucrose [cytosol]. t_Sucrose, no gene assigned.
- Taurine [boundary] <-> Taurine [cytosol]. t_Taurine, no gene assigned.
- Thiamin [boundary] <-> Thiamin [cytosol]. t_Thiamin, no gene assigned.
- Thyminose [boundary] <-> Thyminose [cytosol]. t_Thyminose, no gene assigned.
- TRHL [boundary] <-> TRHL [cytosol]. t_TRHL, no gene assigned.
- Uracil [boundary] <-> Uracil [cytosol]. t_Uracil, no gene assigned.
- Uridine [boundary] <-> Uridine [cytosol]. t_Uridine, no gene assigned.
- Ursin [boundary] <-> Ursin [cytosol]. t_Ursin, no gene assigned.
- Mn2+ [boundary] <-> Mn2+ [cytosol]. t_Mn2+, no gene assigned.
- Formaldehyde [boundary] <-> Formaldehyde [cytosol]. t_Formaldehyde, no gene assigned.
- Fumarate [boundary] <-> Fumarate [cytosol]. t_Fumarate, no gene assigned.
- Oxidized glutathione [boundary] <-> Oxidized glutathione [cytosol]. t_Oxidized glutathione, no gene assigned.
- Adenine [boundary] <-> Adenine [cytosol]. t_Adenine, no gene assigned.
- Nicotinamide [boundary] <-> Nicotinamide [cytosol]. t_Nicotinamide, no gene assigned.
- 4-Hydroxybenzoate [boundary] <-> 4-Hydroxybenzoate [cytosol]. t_4-Hydroxybenzoate, no gene assigned.
- Co2+ [boundary] <-> Co2+ [cytosol]. t_Co2+, no gene assigned.
- D-Glutamate [boundary] <-> D-Glutamate [cytosol]. t_D-Glutamate, no gene assigned.
- Chorismate [boundary] <-> Chorismate [cytosol]. t_Chorismate, no gene assigned.
- Folate [boundary] <-> Folate [cytosol]. t_Folate, no gene assigned.
- N-Acetyl-D-mannosamine [boundary] <-> N-Acetyl-D-mannosamine [cytosol]. t_N-Acetyl-D-mannosamine, no gene assigned.
- Siroheme [boundary] <-> Siroheme [cytosol]. t_Siroheme, no gene assigned.
- Pimelate [boundary] <-> Pimelate [cytosol]. t_Pimelate, no gene assigned.
- Selenate [boundary] <-> Selenate [cytosol]. t_Selenate, no gene assigned.
- Menaquinone 7 [boundary] <-> Menaquinone 7 [cytosol]. t_Menaquinone 7, no gene assigned.
- NADH [cytosol] + 5 H+ [cytosol] + Menaquinone 7 [cytosol] -> NAD [cytosol] + mql7 [cytosol] + 4 H+ [extracellularC]. NADH dehydrogenase (menaquinone-7 & 4 protons) (EC 1.6.5.3), no gene assigned.
- NADH [cytosol] + 3 H+ [cytosol] + Menaquinone 7 [cytosol] -> NAD [cytosol] + mql7 [cytosol] + 2 H+ [extracellularC]. NADH dehydrogenase (Menaquinone 7 & 2 protons), no gene assigned.
- 2-Demethylmenaquinone 8 [boundary] <-> 2-Demethylmenaquinone 8 [cytosol]. t_2-Demethylmenaquinone 8, no gene assigned.
- NADH [cytosol] + 2-Demethylmenaquinone 8 [cytosol] + H+ [extracellularC] -> NAD [cytosol] + 2-Demethylmenaquinol 8 [cytosol]. NADH dehydrogenase (demethylmenaquinone-8 & 3 protons) (periplasm) (EC 1.6.5.3), no gene assigned.
- NADH [cytosol] + 3.8 H+ [cytosol] + 2-Demethylmenaquinone 8 [cytosol] -> NAD [cytosol] + 2-Demethylmenaquinol 8 [cytosol] + 2.8 H+ [extracellularC]. NADH dehydrogenase (demethylmenaquinone-8 & 2.8 protons) (EC 1.6.5.3), no gene assigned.
- Menaquinone 8 [boundary] <-> Menaquinone 8 [cytosol]. t_Menaquinone 8, no gene assigned.
- NADH [cytosol] + 4 H+ [cytosol] + Menaquinone 8 [cytosol] -> NAD [cytosol] + Menaquinol 8 [cytosol] + 3 H+ [extracellularC]. NADH dehydrogenase (menaquinone-8 & 3 protons) (periplasm) (EC 1.6.5.3), no gene assigned.
- NADH [cytosol] + 3 H+ [cytosol] + Menaquinone 8 [cytosol] -> NAD [cytosol] + Menaquinol 8 [cytosol] + 2 H+ [extracellularC]. NADH dehydrogenase (menaquinone-8 & 2 protons) (EC 1.6.5.3), no gene assigned.
- Ubiquinone-8 [boundary] <-> Ubiquinone-8 [cytosol]. t_Ubiquinone-8, no gene assigned.
- 2-Oxobutyrate [boundary] <-> 2-Oxobutyrate [cytosol]. t_2-Oxobutyrate, no gene assigned.
- 3MOP [boundary] <-> 3MOP [cytosol]. t_3MOP, no gene assigned.
- ABEE [boundary] <-> ABEE [cytosol]. t_ABEE, no gene assigned.
- Neu5Ac [boundary] <-> Neu5Ac [cytosol]. t_Neu5Ac, no gene assigned.
- Glycerol-3-phosphate [boundary] <-> Glycerol-3-phosphate [cytosol]. t_Glycerol-3-phosphate, no gene assigned.
- H+ [boundary] <-> H+ [cytosol]. t_H+, no gene assigned.
- indol [boundary] <-> indol [cytosol]. t_indol, no gene assigned.
- Nicotinamide ribonucleotide [boundary] <-> Nicotinamide ribonucleotide [cytosol]. t_Nicotinamide ribonucleotide, no gene assigned.
- PAN [boundary] <-> PAN [cytosol]. t_PAN, no gene assigned.
- Pyridoxal phosphate [boundary] <-> Pyridoxal phosphate [cytosol]. t_Pyridoxal phosphate, no gene assigned.
- Zn2+ [boundary] <-> Zn2+ [cytosol]. t_Zn2+, no gene assigned.
- 1,2-Diacyl-sn-glycerol dioctadecanoyl [boundary] <-> 1,2-Diacyl-sn-glycerol dioctadecanoyl [cytosol]. t_1,2-Diacyl-sn-glycerol dioctadecanoyl, no gene assigned.
- meso-2,6-Diaminopimelate [boundary] <-> meso-2,6-Diaminopimelate [cytosol]. t_meso-2,6-Diaminopimelate, no gene assigned.
- L-Serine [boundary] <-> L-Serine [cytosol]. t_L-Serine, no gene assigned.
- D-Fructose [boundary] <-> D-Fructose [cytosol]. t_D-Fructose, no gene assigned.
- D-Mannose [boundary] <-> D-Mannose [cytosol]. t_D-Mannose, no gene assigned.
- Oxalate [boundary] <-> Oxalate [cytosol]. t_Oxalate, no gene assigned.
- beta D-Galactose [boundary] <-> beta D-Galactose [cytosol]. t_beta D-Galactose, no gene assigned.
- L-Fucose [boundary] <-> L-Fucose [cytosol]. t_L-Fucose, no gene assigned.
- Arabinan [boundary] <-> Arabinan [cytosol]. t_Arabinan, no gene assigned.
- Starch [boundary] <-> Starch [cytosol]. t_Starch, no gene assigned.
- octanoate [boundary] <-> octanoate [cytosol]. t_octanoate, no gene assigned.
- Melibiose [boundary] <-> Melibiose [cytosol]. t_Melibiose, no gene assigned.
- Amylose [boundary] <-> Amylose [cytosol]. t_Amylose, no gene assigned.
- Melitose [boundary] <-> Melitose [cytosol]. t_Raffinose_Melitose, no gene assigned.
- Isovaleric acid [boundary] <-> Isovaleric acid [cytosol]. t_Isovaleric_acid, no gene assigned.
- H2O2 [boundary] <-> H2O2 [cytosol]. t_H2O2, no gene assigned.
- NADH [cytosol] + 4 H+ [cytosol] + Ubiquinone-8 [cytosol] -> NAD [cytosol] + Ubiquinol-8 [cytosol] + 3 H+ [extracellularC]. NADH dehydrogenase (ubiquinone-8 & 3 protons) (periplasm) (EC 1.6.5.3), no gene assigned.
- QH2 [cytosol] -> Q [cytosol] + 2 H+ [extracellularC]. NADH:ubiquinone oxidoreductase (EC 1.6.5.3, 1.6.99.3), no gene assigned.
- NADH [cytosol] + 5 H+ [cytosol] + Ubiquinone-8 [cytosol] -> NAD [cytosol] + Ubiquinol-8 [cytosol] + 4 H+ [extracellularC]. NADH dehydrogenase (ubiquinone-8 & 4 protons) (EC 1.6.5.3), no gene assigned.
- NADH [cytosol] + 5 H+ [cytosol] + methylmenaquinone 7 [cytosol] -> NAD [cytosol] + methymenaquinol 7 [cytosol] + 4 H+ [extracellularC]. NADH dehydrogenase (methylmenaquinone-7 & 4 protons) (EC 1.6.5.3), no gene assigned.
- NADH [cytosol] + 4.5 H+ [cytosol] + Ubiquinone-8 [cytosol] -> NAD [cytosol] + Ubiquinol-8 [cytosol] + 3.5 H+ [extracellularC]. NADH dehydrogenase (ubiquinone-8 & 3.5 protons) (EC 1.6.5.3), no gene assigned.
- Sulfite [boundary] <-> Sulfite [cytosol]. t_Sulfite, no gene assigned.
- N2 [boundary] <-> N2 [cytosol]. t_Nitrogen, no gene assigned.

Subsystem: Transport